One subsystem of AGORA2 Helicobacter pylori GAM245Ai, a genome-scale metabolic model of Helicobacter pylori GAM245Ai, version 2.01: 3 reactions and 4 genes.
Reactions are grouped by the subsystem they have in other AGORA2 strains.

1. Inositol-1, 4, 5-Trisphosphate 3-Kinase
   ATP + 1D-myo-inositol 1,4,5-trisphosphate(6-) => ADP + proton + 1D-myo-inositol 1,3,4,5-tetrakisphosphate(8-)  (cytoplasm)
   Genes: HMPREF1408_RS07580 or WP_001946183.1

2. myo-Inositol-hexakisphosphate 6-phosphohydrolase
   Water + myo-inositol hexakisphosphate(12-) <=> myo-inositol 1,3,4,5,6-pentakisphosphate(10-) + hydrogenphosphate  (cytoplasm)
   Genes: HMPREF1408_RS03650

3. ATP:1-phosphatidyl-1D-myo-inositol-4-phosphate 5-phosphotransferase
   ATP + 1-phosphatidyl-1D-myo-inositol 4-phosphate(3-) <=> ADP + proton + phosphatidylinositol 4,5-bisphosphate  (cytoplasm)
   Genes: WP_001164313.1

Subsystem: Inositol phosphate metabolism